Glycine, serine and threonine metabolism in Gardnerella vaginalis JCP7275
Subsystem of 1261057.4 (emmamglass/Gardnerella_Pangenome), a genome-scale metabolic model of Gardnerella vaginalis JCP7275. It holds 11 reactions and 13 genes.
The model file names no subsystems; reactions are grouped by the subsystem or pathway that their identifiers have in BiGG, VMH, KEGG or MetaCyc, so a group may be only a fragment of its pathway.
Identifiers like gvg:HMPREF0421_20042 are KEGG genes, often of other species, which seem to stand in for this genome's matching genes.

- ATP + L-Aspartate ⇌ 4-Phospho-L-aspartate + ADP in the cytosol. Aspartate Kinase (EC 2.7.2.4), encoded by gvg:HMPREF0421_20042 or blo:BL0493.
- NADPH + H+ + 4-Phospho-L-aspartate ⇌ L-Aspartate4-semialdehyde + NADP + Phosphate in the cytosol. Aspartate-Semialdehyde Dehydrogenase (EC 1.2.1.11), encoded by gvg:HMPREF0421_20040 or kci:CKCE_0405.
- NAD + L-Homoserine ⇌ NADH + H+ + L-Aspartate4-semialdehyde in the cytosol. Homoserine Dehydrogenase (EC 1.1.1.3), encoded by gvg:HMPREF0421_20315.
- NADP + L-Homoserine ⇌ NADPH + H+ + L-Aspartate4-semialdehyde in the cytosol. Homoserine Dehydrogenase (EC 1.1.1.3), encoded by gvg:HMPREF0421_20315.
- L-Glutamate + L-Aspartate4-semialdehyde ⇌ L-2,4-Diaminobutyrate + 2-Oxoglutarate in the cytosol. L-2,4-diaminobutyrate:2-oxoglutarate 4-aminotransferase (EC 2.6.1.-, 2.6.1.76), encoded by mmob:F6R98_00885.
- Creatine + H2O → Urea + Sarcosine in the cytosol. Creatine amidinohydrolase (EC 3.5.3.3), encoded by bph:Bphy_6284.
- L-Homoserine + ATP → O-Phospho-L-homoserine + ADP + H+ in the cytosol. ATP:L-homoserine O-phosphotransferase (EC 2.7.1.39), encoded by gvg:HMPREF0421_20316 or gvh:HMPREF9231_1047.
- H2O + O-Phospho-L-homoserine → L-Threonine + Phosphate in the cytosol. O-Phospho-L-homoserine phospho-lyase (adding water) (EC 4.2.3.1, 4.2.99.2), encoded by gvh:HMPREF9231_0704.
- Ectoine + H2O ⇌ (2S)-2-acetamido-4-aminobutanoate in the cytosol. R09800 (EC 3.5.4.44), encoded by rsq:Rsph17025_3177.
- phosphoserine + H2O → Phosphate + L-Serine in the cytosol. L-O-Phosphoserine phosphohydrolase (EC 3.1.3.3), encoded by gvh:HMPREF9231_0776.
- L-Serine → NH3 + Pyruvate in the cytosol. L-Serine Ammonia-Lyase (EC 4.2.1.13, 4.3.1.17, 4.3.1.19), encoded by gvg:HMPREF0421_20456.

Genes: gvg:HMPREF0421_20042, blo:BL0493, bph:Bphy_6284, gvg:HMPREF0421_20040, kci:CKCE_0405, gvg:HMPREF0421_20316, gvh:HMPREF9231_1047, gvg:HMPREF0421_20456, gvg:HMPREF0421_20315, gvh:HMPREF9231_0704, rsq:Rsph17025_3177, mmob:F6R98_00885, gvh:HMPREF9231_0776